# Cyanoamino acid metabolism - Geobacillus sp. WCH70
KEGG pathway gwc00460
Organism: Geobacillus sp. WCH70 (Prokaryotes > Bacteria > Bacilli > Geobacillus)
The steps and any description are KEGG's general ones. This genome's genes are matched to them by orthology.
Class: Metabolism > Metabolism of other amino acids

Reactions
  Formamide => Ammonia. Formamide + H2O <=> Formate + Ammonia (R00524, EC 3.5.1.49). Catalysed by formamidase: GWCH70_1338.
  L-Asparagine => L-Aspartate. L-Asparagine + H2O <=> L-Aspartate + Ammonia (R00485, EC 3.5.1.1). Catalysed by L-asparaginase: GWCH70_2181.
  3-Cyano-L-alanine => gamma-Glutamyl-beta-cyanoalanine. 3-Cyano-L-alanine + L-Glutamate <=> gamma-Glutamyl-beta-cyanoalanine + H2O (R03970, EC 2.3.2.2). Catalysed by gamma-glutamyltranspeptidase / glutathione hydrolase: GWCH70_3285.
  3-Aminopropiononitrile => gamma-Glutamyl-beta-aminopropiononitrile. 3-Aminopropiononitrile + L-Glutamate <=> gamma-Glutamyl-beta-aminopropiononitrile + H2O (R03971, EC 2.3.2.2). Catalysed by gamma-glutamyltranspeptidase / glutathione hydrolase: GWCH70_3285.
  Glycine <=> L-Serine. 5,10-Methylenetetrahydrofolate + Glycine + H2O <=> Tetrahydrofolate + L-Serine (R00945, EC 2.1.2.1). Catalysed by glycine hydroxymethyltransferase: GWCH70_3313.

Compounds on the reference map, across all species
Ammonia; Glycine; L-Aspartate; L-Serine; L-Phenylalanine; L-Tyrosine; L-Cysteine; L-Asparagine; L-Valine; Glutamate; L-Isoleucine; Formamide; Mandelonitrile; Prunasin; Hydrogen cyanide; Alanine; Linamarin; 3-Cyano-L-alanine; Acetone cyanohydrin; N-Hydroxy-L-tyrosine; (E)-2-Methylpropanal oxime; (S)-4-Hydroxymandelonitrile; (E)-4-Hydroxyphenylacetaldoxime; Dhurrin; 3-Aminopropiononitrile; gamma-Glutamyl-beta-cyanoalanine; alpha-Aminopropiononitrile; gamma-Amino-gamma-cyanobutanoate; gamma-Glutamyl-beta-aminopropiononitrile; Amygdalin; Lotaustralin; N,N-Dihydroxy-L-tyrosine; Phenylacetonitrile; (Z)-Phenylacetaldehyde oxime; (2R)-2-Hydroxy-2-methylbutanenitrile; (E)-2-Methylbutanal oxime; N-Hydroxy-L-phenylalanine; (E)-Phenylacetaldoxime; N,N-Dihydroxy-L-phenylalanine; N-Hydroxy-L-isoleucine; N,N-Dihydroxy-L-isoleucine; (Z)-2-Methylbutanal oxime; N-Hydroxy-L-valine; N,N-Dihydroxy-L-valine; (Z)-2-Methylpropanal oxime

Related pathways
  Alanine, aspartate and glutamate metabolism; Glycine, serine and threonine metabolism; Cysteine and methionine metabolism; Valine, leucine and isoleucine biosynthesis; Tyrosine metabolism; Phenylalanine metabolism; beta-Alanine metabolism; Selenocompound metabolism; D-Amino acid metabolism; Glutathione metabolism; Nitrogen metabolism
